Pathway: Metabolic pathways - Ahrensia marina (part 7 of 7)
KEGG pathway amax01100
Organism: Ahrensia marina (Prokaryotes > Bacteria > Alphaproteobacteria > Ahrensia)
Projected from a reference pathway through KEGG orthologs, so not all of it need apply to this organism.

## Further reactions
- sn-Glycerol 3-phosphate <=> 1-Acyl-sn-glycerol 3-phosphate. Acyl phosphate + sn-Glycerol 3-phosphate <=> 1-Acyl-sn-glycerol 3-phosphate + Orthophosphate (R12241, EC 2.3.1.275). Catalysed by acyl phosphate:glycerol-3-phosphate acyltransferase: plsY (ABWH92_13840).
- N-Acetyl-D-glucosamine 6-phosphate <=> D-Glucosamine 6-phosphate. N-Acetyl-D-glucosamine 6-phosphate + H2O <=> D-Glucosamine 6-phosphate + Acetate (R02059, EC 3.5.1.25). Catalysed by N-acetylglucosamine-6-phosphate deacetylase: nagA (ABWH92_08825).
- Lactosylceramide <=> Globotriaosylceramide. H2O + Globotriaosylceramide <=> D-Galactose + Lactosylceramide (R05961, EC 3.2.1.22). Catalysed by alpha-galactosidase: ABWH92_04370.
- CDP-diacylglycerol <=> Phosphatidylglycerophosphate. CDP-diacylglycerol + sn-Glycerol 3-phosphate <=> CMP + Phosphatidylglycerophosphate (R01801, EC 2.7.8.5). Catalysed by CDP-diacylglycerol---glycerol-3-phosphate 3-phosphatidyltransferase: pgsA (ABWH92_09895).
- D-Glucose 6-phosphate <=> D-Glucose. ATP + D-Glucose <=> ADP + D-Glucose 6-phosphate (R00299, EC 2.7.1.2). Catalysed by glucokinase: ABWH92_02420.
- D-Glucose 6-phosphate <=> D-Fructose 6-phosphate (R00771, EC 5.3.1.9). Catalysed by glucose-6-phosphate isomerase: pgi; glucose-6-phosphate isomerase, archaeal: ABWH92_06820.
- D-Ornithine <=> D-Arginine. D-Arginine + H2O <=> D-Ornithine + Urea (R02458, EC 3.5.3.10). Catalysed by guanidinobutyrase / D-arginase: speB (ABWH92_00955).
- D-Ornithine <=> 5-Amino-2-oxopentanoic acid. D-Ornithine + 2-Oxo acid <=> 5-Amino-2-oxopentanoic acid + D-Amino acid (R02459, EC 2.6.1.21). Catalysed by D-alanine transaminase: ABWH92_15330.
- Lactosylceramide <=> Glucosylceramide. Lactosylceramide + H2O <=> Glucosylceramide + D-Galactose (R03355, EC 3.2.1.23). Catalysed by beta-galactosidase: ABWH92_04335, ABWH92_06570.
- Glutathione <=> Cys-Gly. Glutathione + H2O <=> Cys-Gly + L-Glutamate (R00494, EC 3.4.19.13). Catalysed by gamma-glutamyltranspeptidase / glutathione hydrolase: ABWH92_01815, ABWH92_04805, ggt (ABWH92_14150).
- Cys-Gly <=> Glycine + L-Cysteine. Cys-Gly + H2O <=> L-Cysteine + Glycine (R00899, EC 3.4.11.1, 3.4.11.2). Catalysed by leucyl aminopeptidase: ABWH92_02605, ABWH92_15850; aminopeptidase N: pepN (ABWH92_16535).
- Glutathione <=> (5-L-Glutamyl)-L-amino acid. Glutathione + L-Amino acid <=> Cys-Gly + (5-L-Glutamyl)-L-amino acid (R01262, EC 2.3.2.2). Catalysed by gamma-glutamyltranspeptidase / glutathione hydrolase: ABWH92_01815, ABWH92_04805, ggt.
- Glutathione <=> R-S-Glutathione. RX + Glutathione <=> Halide + R-S-Glutathione (R03522, EC 2.5.1.18). Catalysed by glutathione S-transferase: ABWH92_01650, ABWH92_06245, ABWH92_10035, ABWH92_10055, ABWH92_11150.
- R-S-Glutathione <=> R-S-Cysteinylglycine. R-S-Glutathione + H2O <=> R-S-Cysteinylglycine + L-Glutamate (R03916, EC 2.3.2.2). Catalysed by gamma-glutamyltranspeptidase / glutathione hydrolase: ABWH92_01815, ABWH92_04805, ggt.
- R-S-Cysteinylglycine <=> S-Substituted L-cysteine. R-S-Cysteinylglycine + H2O <=> S-Substituted L-cysteine + Glycine (R04951, EC 3.4.11.1, 3.4.11.2). Catalysed by leucyl aminopeptidase: ABWH92_02605, ABWH92_15850; aminopeptidase N: pepN.
- Glutathione disulfide <=> Glutathione. 2 Glutathione + NADP+ <=> Glutathione disulfide + NADPH + H+ (R00115, EC 1.8.1.7). Catalysed by glutathione reductase (NADPH): gor (ABWH92_16350).
- Glutathione <=> 5-Oxoproline + Cys-Gly. Glutathione <=> Cys-Gly + 5-Oxoproline (R11861, EC 4.3.2.7). Catalysed by glutathione-specific gamma-glutamylcyclotransferase: ABWH92_04965.
- Glutathione disulfide <=> Glutathione. 2 Glutathione + ROOH <=> Glutathione disulfide + H2O + ROH (R12578, EC 1.11.1.27). Catalysed by glutaredoxin/glutathione-dependent peroxiredoxin: ABWH92_13760.
- L-Fuculose 1-phosphate <=> Glycerone phosphate. L-Fuculose 1-phosphate <=> Glycerone phosphate + (S)-Lactaldehyde (R02262, EC 4.1.2.17). Catalysed by L-fuculose-phosphate aldolase: ABWH92_17200.
- L-Fucose <=> L-Fucono-1,5-lactone. L-Fucose + NAD+ <=> L-Fucono-1,5-lactone + NADH + H+ (R08926, EC 1.1.1.122). Catalysed by D-threo-aldose 1-dehydrogenase: ABWH92_14055.
- L-Fucono-1,5-lactone <=> L-Fuconate. L-Fucono-1,5-lactone + H2O <=> L-Fuconate (R10689, EC 3.1.1.120). Catalysed by L-fucono-1,5-lactonase: ABWH92_14060.
- (2S)-2,3-Dihydroxypropane-1-sulfonate <=> 2-Oxo-3-hydroxypropane-1-sulfonate. (2S)-2,3-Dihydroxypropane-1-sulfonate + NADP+ <=> 2-Oxo-3-hydroxypropane-1-sulfonate + NADPH + H+ (R13574, EC 1.1.1.-). Catalysed by (S)-2,3-Dihydroxypropane-1-sulfonate 2-dehydrogenase: ABWH92_10700.
- 2-Oxo-3-hydroxypropane-1-sulfonate <=> (R)-2,3-Dihydroxypropane-1-sulfonate. 2-Oxo-3-hydroxypropane-1-sulfonate + NADH + H+ <=> (R)-2,3-Dihydroxypropane-1-sulfonate + NAD+ (R13575, EC 1.1.1.-). Catalysed by (R)-2,3-Dihydroxypropane-1-sulfonate 2-dehydrogenase: ABWH92_10695.
- (R)-2,3-Dihydroxypropane-1-sulfonate <=> (2R)-3-Sulfolactate. (R)-2,3-Dihydroxypropane-1-sulfonate + 2 NAD+ + H2O <=> (2R)-3-Sulfolactate + 2 NADH + 2 H+ (R09545, EC 1.1.1.308). Catalysed by sulfopropanediol 3-dehydrogenase: hisD (ABWH92_10520), hisD (ABWH92_10705).
- (R)-Malate <=> Pyruvate. (R)-Malate + NAD+ <=> Pyruvate + CO2 + NADH + H+ (R00215, EC 1.1.1.83). Catalysed by tartrate dehydrogenase/decarboxylase / D-malate dehydrogenase: ABWH92_06585.
- 4-Hydroxy-2-oxoglutarate <=> Glyoxylate. 4-Hydroxy-2-oxoglutarate <=> Pyruvate + Glyoxylate (R00470, EC 4.1.3.42). Catalysed by 2-dehydro-3-deoxyphosphogluconate aldolase / (4S)-4-hydroxy-2-oxoglutarate aldolase: eda.
- L-Asparagine <=> L-Aspartate. L-Asparagine + H2O <=> L-Aspartate + Ammonia (R00485, EC 3.5.1.1). Catalysed by L-asparaginase: ABWH92_08160.
- ITP <=> IMP. ITP + H2O <=> IMP + Diphosphate (R00720, EC 3.6.1.66). Catalysed by XTP/dITP diphosphohydrolase: rdgB; nucleoside triphosphate diphosphatase: mazG.
- Ethanol <=> Acetaldehyde. Ethanol + NAD+ <=> Acetaldehyde + NADH + H+ (R00754, EC 1.1.1.1). Catalysed by S-(hydroxymethyl)glutathione dehydrogenase / alcohol dehydrogenase: ABWH92_18175.
- Mannitol <=> D-Fructose. Mannitol + NAD+ <=> D-Fructose + NADH + H+ (R00868, EC 1.1.1.67). Catalysed by mannitol 2-dehydrogenase: ABWH92_13050.
- D-Sorbitol <=> D-Fructose. D-Sorbitol + NAD+ <=> D-Fructose + NADH + H+ (R00875, EC 1.1.1.-). Catalysed by galactitol 2-dehydrogenase / sorbitol dehydrogenase: ABWH92_13045.
- D-Ribose <=> D-Ribose 5-phosphate. ATP + D-Ribose <=> ADP + D-Ribose 5-phosphate (R01051, EC 2.7.1.15). Catalysed by ribokinase: ABWH92_13145, ABWH92_14005, ABWH92_14065.
- O-Acetyl-L-homoserine <=> L-Homocysteine. O-Acetyl-L-homoserine + Hydrogen sulfide <=> L-Homocysteine + Acetate (R01287, EC 2.5.1.49). Catalysed by O-acetylhomoserine (thiol)-lyase: ABWH92_14700.
- Acyl-[acyl-carrier protein] <=> trans-2,3-Dehydroacyl-[acyl-carrier protein]. Acyl-[acyl-carrier protein] + NADP+ <=> trans-2,3-Dehydroacyl-[acyl-carrier protein] + NADPH + H+ (R01404, EC 1.3.1.10). Catalysed by enoyl-[acyl-carrier protein] reductase I: fabI.
- 5-Methylcytosine <=> Thymine. 5-Methylcytosine + H2O <=> Thymine + Ammonia (R01411, EC 3.5.4.1). Catalysed by cytosine/creatinine deaminase: ABWH92_09500, ABWH92_17705.
- D-Xylonate <=> 2-Dehydro-3-deoxy-D-xylonate. D-Xylonate <=> 2-Dehydro-3-deoxy-D-xylonate + H2O (R02429, EC 4.2.1.82). Catalysed by xylonate dehydratase: ABWH92_17710.
- D-Xylose <=> D-Xylulose (R01432, EC 5.3.1.5). Catalysed by xylose isomerase: ABWH92_12780, ABWH92_14070, xylA.
- Cob(I)alamin <=> Cobamide coenzyme. ATP + Cob(I)alamin <=> Triphosphate + Cobamide coenzyme (R01492, EC 2.5.1.17). Catalysed by cob(I)alamin adenosyltransferase: ABWH92_05055; cob(I)alamin adenosyltransferase: cobO.
- Deoxycytidine <=> dCMP. dCMP + H2O <=> Deoxycytidine + Orthophosphate (R01664, EC 3.1.3.5, 3.1.3.89). Catalysed by 5'-nucleotidase: ABWH92_07700; 5'/3'-nucleotidase: surE; 5'-nucleotidase: ABWH92_00280.
- Pyridoxal <=> Pyridoxine. Pyridoxine + NADP+ <=> Pyridoxal + NADPH + H+ (R01708, EC 1.1.1.65). Catalysed by pyridoxine 4-dehydrogenase: ABWH92_06140.
- Pyridoxal <=> Pyridoxamine. Pyridoxamine + H2O + Oxygen <=> Pyridoxal + Ammonia + Hydrogen peroxide (R01710, EC 1.4.3.5). Catalysed by pyridoxamine 5'-phosphate oxidase: pdxH, ABWH92_15685.
- Pyridoxal <=> Pyridoxine. Pyridoxine + Oxygen <=> Pyridoxal + Hydrogen peroxide (R01711, EC 1.4.3.5). Catalysed by pyridoxamine 5'-phosphate oxidase: pdxH, ABWH92_15685.
- (R)-S-Lactoylglutathione <=> (R)-Lactate. (R)-S-Lactoylglutathione + H2O <=> Glutathione + (R)-Lactate (R01736, EC 3.1.2.6). Catalysed by hydroxyacylglutathione hydrolase: gloB (ABWH92_04855), ABWH92_09945.
- O-Acetyl-L-homoserine <=> L-Homoserine. Acetyl-CoA + L-Homoserine <=> CoA + O-Acetyl-L-homoserine (R01776, EC 2.3.1.31). Catalysed by homoserine O-acetyltransferase/O-succinyltransferase: ABWH92_04940, ABWH92_11295.
- O-Acetyl-L-homoserine <=> L-Homocysteine. O-Acetyl-L-homoserine + Thiosulfate + Thioredoxin + H+ <=> L-Homocysteine + Sulfite + Thioredoxin disulfide + Acetate (R02026). Catalysed by cystathionine gamma-synthase: ABWH92_12135; O-acetylhomoserine (thiol)-lyase: ABWH92_14700.
- Nicotinamide-beta-riboside <=> Nicotinamide. Nicotinamide-beta-riboside + Orthophosphate <=> Nicotinamide + alpha-D-Ribose 1-phosphate (R02294, EC 2.4.2.1). Catalysed by purine-nucleoside phosphorylase: ABWH92_02375.
- Nicotinamide-beta-riboside <=> Nicotinamide D-ribonucleotide. Nicotinamide D-ribonucleotide + H2O <=> Nicotinamide-beta-riboside + Orthophosphate (R02323, EC 3.1.3.5). Catalysed by 5'-nucleotidase: ABWH92_07700; 5'/3'-nucleotidase: surE.
- Nicotinamide D-ribonucleotide <=> NAD+. NAD+ + H2O <=> AMP + Nicotinamide D-ribonucleotide (R00103, EC 3.6.1.22, 3.6.1.9). Catalysed by NAD+ diphosphatase: nudC; nucleoside triphosphate diphosphatase: mazG.
- Nicotinamide D-ribonucleotide <=> NAD+. ATP + Nicotinamide D-ribonucleotide <=> Diphosphate + NAD+ (R00137, EC 2.7.7.18). Catalysed by nicotinate-nucleotide adenylyltransferase: ABWH92_04735.
- Nicotinamide D-ribonucleotide <=> Nicotinate D-ribonucleotide. Nicotinamide D-ribonucleotide + H2O <=> Nicotinate D-ribonucleotide + Ammonia (R02322, EC 3.5.1.42). Catalysed by nicotinamide-nucleotide amidase: ABWH92_13630.
- 2-Dehydro-3-deoxy-L-rhamnonate <=> 2,4-Diketo-3-deoxy-L-fuconate. 2-Dehydro-3-deoxy-L-rhamnonate + NAD+ <=> 2,4-Diketo-3-deoxy-L-fuconate + NADH + H+ (R11339, EC 1.1.1.401). Catalysed by 2-dehydro-3-deoxy-L-rhamnonate dehydrogenase (NAD+): ABWH92_17355.
- 2,4-Diketo-3-deoxy-L-fuconate <=> (S)-Lactate. 2,4-Diketo-3-deoxy-L-fuconate + H2O <=> (S)-Lactate + Pyruvate (R10691, EC 3.7.1.26). Catalysed by 2,4-didehydro-3-deoxy-L-rhamnonate hydrolase: ABWH92_06125.
- Deoxycytidine <=> Deoxyuridine. Deoxycytidine + H2O <=> Deoxyuridine + Ammonia (R02485, EC 3.5.4.5). Catalysed by cytidine deaminase: ABWH92_02380.
- Deoxyuridine <=> dUMP. ATP + Deoxyuridine <=> ADP + dUMP (R02099, EC 2.7.1.21). Catalysed by thymidine kinase: ABWH92_08220.
- Deoxyuridine <=> dUMP. dUMP + H2O <=> Deoxyuridine + Orthophosphate (R02102, EC 3.1.3.5, 3.1.3.89). Catalysed by 5'-nucleotidase: ABWH92_07700; 5'/3'-nucleotidase: surE; 5'-nucleotidase: ABWH92_00280.
- Deoxyuridine <=> Uracil. Deoxyuridine + Orthophosphate <=> Uracil + 2-Deoxy-D-ribose 1-phosphate (R02484, EC 2.4.2.4, 2.4.2.1). Catalysed by thymidine phosphorylase: deoA; purine-nucleoside phosphorylase: ABWH92_02375.
- (R)-Lactaldehyde <=> Methylglyoxal. (R)-Lactaldehyde + NAD+ <=> Methylglyoxal + NADH + H+ (R02527, EC 1.1.1.79). Catalysed by glyoxylate/hydroxypyruvate reductase: ABWH92_02620.
- (R)-S-Lactoylglutathione <=> Methylglyoxal. (R)-S-Lactoylglutathione <=> Glutathione + Methylglyoxal (R02530, EC 4.4.1.5). Catalysed by lactoylglutathione lyase: gloA (ABWH92_09560).
- beta-D-Fructose 6-phosphate <=> alpha-D-Glucose 6-phosphate. alpha-D-Glucose 6-phosphate <=> beta-D-Fructose 6-phosphate (R02740, EC 5.3.1.9). Catalysed by glucose-6-phosphate isomerase: pgi; glucose-6-phosphate isomerase, archaeal: ABWH92_06820.
- 2-Deoxy-D-ribose 1-phosphate <=> 2-Deoxy-D-ribose 5-phosphate (R02749, EC 5.4.2.7). Catalysed by phosphopentomutase: ABWH92_02365.
- 2-Deoxy-D-ribose 5-phosphate <=> D-Glyceraldehyde 3-phosphate. 2-Deoxy-D-ribose 5-phosphate <=> D-Glyceraldehyde 3-phosphate + Acetaldehyde (R01066, EC 4.1.2.4). Catalysed by deoxyribose-phosphate aldolase: deoC (ABWH92_13730).
- 2-Deoxy-D-ribose 5-phosphate <=> Deoxyribose. 2-Deoxy-D-ribose 5-phosphate + ADP <=> Deoxyribose + ATP (R02750, EC 2.7.1.15). Catalysed by ribokinase: ABWH92_13145, ABWH92_14005, ABWH92_14065.
- 3-Oxoacyl-[acyl-carrier protein] <=> (3R)-3-Hydroxyacyl-[acyl-carrier protein]. (3R)-3-Hydroxyacyl-[acyl-carrier protein] + NADP+ <=> 3-Oxoacyl-[acyl-carrier protein] + NADPH + H+ (R02767, EC 1.1.1.100). Catalysed by 3-oxoacyl-[acyl-carrier protein] reductase: ABWH92_11340, ABWH92_12880, fabG, ABWH92_17025, ABWH92_17830, ABWH92_17895, ABWH92_18525.
- (3R)-3-Hydroxyacyl-[acyl-carrier protein] <=> trans-2,3-Dehydroacyl-[acyl-carrier protein]. (3R)-3-Hydroxyacyl-[acyl-carrier protein] <=> trans-2,3-Dehydroacyl-[acyl-carrier protein] + H2O (R10208, EC 4.2.1.59). Catalysed by 3-hydroxyacyl-[acyl-carrier protein] dehydratase / trans-2-decenoyl-[acyl-carrier protein] isomerase: fabA; 3-hydroxyacyl-[acyl-carrier-protein] dehydratase: fabZ.
- UDP-N-acetylmuramoyl-L-alanine <=> UDP-N-acetylmuramoyl-L-alanyl-D-glutamate. ATP + UDP-N-acetylmuramoyl-L-alanine + D-Glutamate <=> ADP + Orthophosphate + UDP-N-acetylmuramoyl-L-alanyl-D-glutamate (R02783, EC 6.3.2.9). Catalysed by UDP-N-acetylmuramoylalanine--D-glutamate ligase: murD (ABWH92_11005).
- UDP-N-acetylmuramoyl-L-alanyl-gamma-D-glutamyl-L-lysine <=> UDPMurNAc(oyl-L-Ala-D-gamma-Glu-L-Lys-D-Ala-D-Ala). ATP + UDP-N-acetylmuramoyl-L-alanyl-gamma-D-glutamyl-L-lysine + D-Alanyl-D-alanine <=> ADP + Orthophosphate + UDPMurNAc(oyl-L-Ala-D-gamma-Glu-L-Lys-D-Ala-D-Ala) (R04573, EC 6.3.2.10). Catalysed by UDP-N-acetylmuramoyl-tripeptide--D-alanyl-D-alanine ligase: ABWH92_10995.
- UDPMurNAc(oyl-L-Ala-D-gamma-Glu-L-Lys-D-Ala-D-Ala) <=> MurAc(oyl-L-Ala-D-gamma-Glu-L-Lys-D-Ala-D-Ala)-diphospho-undecaprenol. UDPMurNAc(oyl-L-Ala-D-gamma-Glu-L-Lys-D-Ala-D-Ala) + di-trans,poly-cis-Undecaprenyl phosphate <=> UMP + MurAc(oyl-L-Ala-D-gamma-Glu-L-Lys-D-Ala-D-Ala)-diphospho-undecaprenol (R05629, EC 2.7.8.13). Catalysed by phospho-N-acetylmuramoyl-pentapeptide-transferase: mraY.
- MurAc(oyl-L-Ala-D-gamma-Glu-L-Lys-D-Ala-D-Ala)-diphospho-undecaprenol <=> Undecaprenyl-diphospho-N-acetylmuramoyl-(N-acetylglucosamine)-L-alanyl-gamma-D-glutamyl-L-lysyl-D-alanyl-D-alanine. MurAc(oyl-L-Ala-D-gamma-Glu-L-Lys-D-Ala-D-Ala)-diphospho-undecaprenol + UDP-N-acetyl-alpha-D-glucosamine <=> Undecaprenyl-diphospho-N-acetylmuramoyl-(N-acetylglucosamine)-L-alanyl-gamma-D-glutamyl-L-lysyl-D-alanyl-D-alanine + UDP (R05662, EC 2.4.1.227). Catalysed by UDP-N-acetylglucosamine--N-acetylmuramyl-(pentapeptide) pyrophosphoryl-undecaprenol N-acetylglucosamine transferase: murG.
- XTP <=> Xanthosine 5'-phosphate. XTP + H2O <=> Xanthosine 5'-phosphate + Diphosphate (R02720, EC 3.6.1.66). Catalysed by XTP/dITP diphosphohydrolase: rdgB.
- Pantetheine <=> Pantetheine 4'-phosphate. ATP + Pantetheine <=> ADP + Pantetheine 4'-phosphate (R02971, EC 2.7.1.33). Catalysed by type I pantothenate kinase: coaA.
- UDP-N-acetylmuramoyl-L-alanine <=> UDP-N-acetylmuramate. ATP + UDP-N-acetylmuramate + L-Alanine <=> ADP + Orthophosphate + UDP-N-acetylmuramoyl-L-alanine (R03193, EC 6.3.2.8). Catalysed by UDP-N-acetylmuramate--alanine ligase: murC (ABWH92_11020).
- O-Acetyl-L-homoserine <=> L-Cystathionine. O-Acetyl-L-homoserine + L-Cysteine <=> L-Cystathionine + Acetate (R03217, EC 2.5.1.48). Catalysed by cystathionine gamma-synthase: ABWH92_12135.
- 2-Carboxy-2,5-dihydro-5-oxofuran-2-acetate <=> 2-Oxo-2,3-dihydrofuran-5-acetate. 2-Carboxy-2,5-dihydro-5-oxofuran-2-acetate <=> 2-Oxo-2,3-dihydrofuran-5-acetate + CO2 (R03470, EC 4.1.1.44). Catalysed by 4-carboxymuconolactone decarboxylase: ABWH92_12045.
- 2',3'-Cyclic AMP <=> 3'-AMP. 2',3'-Cyclic AMP + H2O <=> 3'-AMP (R03537, EC 3.1.4.16). Catalysed by 2',3'-cyclic-nucleotide 2'-phosphodiesterase / 3'-nucleotidase: ABWH92_09995; 2',3'-cyclic-nucleotide 2'-phosphodiesterase: ABWH92_08065.
- 3'-AMP <=> Adenosine. 3'-AMP + H2O <=> Adenosine + Orthophosphate (R01562, EC 3.1.3.6). Catalysed by 2',3'-cyclic-nucleotide 2'-phosphodiesterase / 3'-nucleotidase: ABWH92_09995; 5'/3'-nucleotidase: surE.
- 2',3'-Cyclic UMP <=> 3'-UMP. 2',3'-Cyclic UMP + H2O <=> 3'-UMP (R03538, EC 3.1.4.16). Catalysed by 2',3'-cyclic-nucleotide 2'-phosphodiesterase / 3'-nucleotidase: ABWH92_09995; 2',3'-cyclic-nucleotide 2'-phosphodiesterase: ABWH92_08065.
- 3'-UMP <=> Uridine. 3'-UMP + H2O <=> Uridine + Orthophosphate (R01877, EC 3.1.3.6). Catalysed by 2',3'-cyclic-nucleotide 2'-phosphodiesterase / 3'-nucleotidase: ABWH92_09995; 5'/3'-nucleotidase: surE.
- Carbamate <=> Carbamoyl phosphate. ATP + Carbamate <=> ADP + Carbamoyl phosphate (R01395, EC 6.3.5.5). Catalysed by carbamoyl-phosphate synthase large subunit: carB; carbamoyl-phosphate synthase small subunit: carA.
- D-Allose <=> D-Allose 6-phosphate. ATP + D-Allose <=> ADP + D-Allose 6-phosphate (R03576, EC 2.7.1.55). Catalysed by allose kinase: ABWH92_10820.
- L-Selenocysteine <=> L-Alanine + Hydrogen selenide. L-Selenocysteine + Reduced acceptor <=> Hydrogen selenide + L-Alanine + Acceptor (R03599, EC 4.4.1.16). Catalysed by cysteine desulfurase / selenocysteine lyase: ABWH92_14475.
- Glutaminyl-tRNA <=> L-Glutamyl-tRNA(Gln). Glutaminyl-tRNA + L-Glutamate + Orthophosphate + ADP <=> L-Glutamyl-tRNA(Gln) + L-Glutamine + ATP + H2O (R03905, EC 6.3.5.7). Catalysed by aspartyl-tRNA(Asn)/glutamyl-tRNA(Gln) amidotransferase subunit A: gatA (ABWH92_13805); aspartyl-tRNA(Asn)/glutamyl-tRNA(Gln) amidotransferase subunit B: gatB (ABWH92_13790); aspartyl-tRNA(Asn)/glutamyl-tRNA(Gln) amidotransferase subunit C: gatC (ABWH92_13810).
- 2',3'-Cyclic CMP <=> 3'-CMP. 2',3'-Cyclic CMP + H2O <=> 3'-CMP (R03929, EC 3.1.4.16). Catalysed by 2',3'-cyclic-nucleotide 2'-phosphodiesterase / 3'-nucleotidase: ABWH92_09995; 2',3'-cyclic-nucleotide 2'-phosphodiesterase: ABWH92_08065.
- 3'-CMP <=> Cytidine. 3'-CMP + H2O <=> Cytidine + Orthophosphate (R02370, EC 3.1.3.6). Catalysed by 2',3'-cyclic-nucleotide 2'-phosphodiesterase / 3'-nucleotidase: ABWH92_09995; 5'/3'-nucleotidase: surE.
- 3-Hydroxyisovaleryl-CoA <=> 3-Methylcrotonyl-CoA. 3-Hydroxyisovaleryl-CoA <=> 3-Methylcrotonyl-CoA + H2O (R04137, EC 4.2.1.17). Catalysed by enoyl-CoA hydratase: ABWH92_03420.
- alpha-D-Galactosyl-(1->4)-beta-D-galactosyl-(1->4)-beta-D-glucosyl-(1<->1)-ceramide <=> Lactosylceramide. alpha-D-Galactosyl-(1->4)-beta-D-galactosyl-(1->4)-beta-D-glucosyl-(1<->1)-ceramide + H2O <=> D-Galactose + Lactosylceramide (R03618, EC 3.2.1.22). Catalysed by alpha-galactosidase: ABWH92_04370.
- (2S,3S)-3-Hydroxy-2-methylbutanoyl-CoA <=> 2-Methylbut-2-enoyl-CoA. (2S,3S)-3-Hydroxy-2-methylbutanoyl-CoA <=> 2-Methylbut-2-enoyl-CoA + H2O (R04204, EC 4.2.1.17). Catalysed by enoyl-CoA hydratase: ABWH92_03420.
- trans-3-Hydroxy-L-proline <=> 1-Pyrroline-2-carboxylate. trans-3-Hydroxy-L-proline <=> 1-Pyrroline-2-carboxylate + H2O (R04374, EC 4.2.1.77). Catalysed by trans-L-3-hydroxyproline dehydratase: ABWH92_03175.
- 3-(3-Hydroxyphenyl)propanoic acid <=> 3-(2,3-Dihydroxyphenyl)propanoate. 3-(3-Hydroxyphenyl)propanoic acid + Oxygen + NADH + H+ <=> 3-(2,3-Dihydroxyphenyl)propanoate + H2O + NAD+ (R06786, EC 1.14.13.127). Catalysed by 3-(3-hydroxy-phenyl)propionate hydroxylase: ABWH92_17555.
- Phenylpropanoate <=> cis-3-(Carboxy-ethyl)-3,5-cyclo-hexadiene-1,2-diol. Phenylpropanoate + Oxygen + NADH + H+ <=> cis-3-(Carboxy-ethyl)-3,5-cyclo-hexadiene-1,2-diol + NAD+ (R06782, EC 1.14.12.19). Catalysed by 3-phenylpropionate/trans-cinnamate dioxygenase ferredoxin reductase component: ABWH92_16160.
- L-Selenocysteine <=> L-Selenocystathionine. O-Phosphorylhomoserine + L-Selenocysteine <=> L-Selenocystathionine + Orthophosphate (R04944, EC 2.5.1.48). Catalysed by cystathionine gamma-synthase: ABWH92_12135.
- L-Selenocystathionine <=> Selenohomocysteine. L-Selenocystathionine + H2O <=> Selenohomocysteine + Ammonia + Pyruvate (R04941, EC 4.4.1.13). Catalysed by cysteine-S-conjugate beta-lyase: metC.
- Selenohomocysteine <=> L-Selenomethionine. Selenohomocysteine + 5-Methyltetrahydropteroyltri-L-glutamate <=> L-Selenomethionine + Tetrahydropteroyltri-L-glutamate (R09365, EC 2.1.1.13). Catalysed by 5-methyltetrahydrofolate--homocysteine methyltransferase: metH.
- L-Selenomethionine <=> Selenomethionyl-tRNA(Met). ATP + L-Selenomethionine + tRNA(Met) <=> AMP + Diphosphate + Selenomethionyl-tRNA(Met) (R04773, EC 6.1.1.10). Catalysed by methionyl-tRNA synthetase: metG (ABWH92_13700).
- L-Selenocysteine <=> L-Selenocystathionine. O-Succinyl-L-homoserine + L-Selenocysteine <=> L-Selenocystathionine + Succinate (R04946, EC 2.5.1.48). Catalysed by cystathionine gamma-synthase: ABWH92_12135.
- 2',3'-Cyclic GMP <=> Guanosine 3'-phosphate. 2',3'-Cyclic GMP + H2O <=> Guanosine 3'-phosphate (R05135, EC 3.1.4.16). Catalysed by 2',3'-cyclic-nucleotide 2'-phosphodiesterase / 3'-nucleotidase: ABWH92_09995; 2',3'-cyclic-nucleotide 2'-phosphodiesterase: ABWH92_08065.
- Guanosine 3'-phosphate <=> Guanosine. Guanosine 3'-phosphate + H2O <=> Guanosine + Orthophosphate (R02148, EC 3.1.3.6). Catalysed by 2',3'-cyclic-nucleotide 2'-phosphodiesterase / 3'-nucleotidase: ABWH92_09995; 5'/3'-nucleotidase: surE.
- trans-3-Chloroallyl aldehyde <=> trans-3-Chloro-2-propene-1-ol. trans-3-Chloro-2-propene-1-ol + NAD+ <=> trans-3-Chloroallyl aldehyde + NADH + H+ (R05233, EC 1.1.1.1). Catalysed by S-(hydroxymethyl)glutathione dehydrogenase / alcohol dehydrogenase: ABWH92_18175.
- cis-3-Chloroallyl aldehyde <=> cis-3-Chloro-2-propene-1-ol. cis-3-Chloro-2-propene-1-ol + NAD+ <=> cis-3-Chloroallyl aldehyde + NADH + H+ (R05234, EC 1.1.1.1). Catalysed by S-(hydroxymethyl)glutathione dehydrogenase / alcohol dehydrogenase: ABWH92_18175.
- Chloroacetic acid <=> Glycolate. Chloroacetic acid + H2O <=> Glycolate + Hydrochloric acid (R05287, EC 3.8.1.2, 3.8.1.3). Catalysed by 2-haloacid dehalogenase: ABWH92_16980; haloacetate dehalogenase: ABWH92_06655, ABWH92_10015.
- 2-Chloromaleylacetate <=> 2-Maleylacetate. 2-Chloromaleylacetate + NADH <=> 2-Maleylacetate + NAD+ + Cl- (R05355, EC 1.3.1.32). Catalysed by maleylacetate reductase: ABWH92_10395.
- 4-Chlorophenol <=> 4-Chlorocatechol. 4-Chlorophenol + Oxygen + NADPH + H+ <=> 4-Chlorocatechol + NADP+ + H2O (R05441, EC 1.14.13.20). Catalysed by 2,4-dichlorophenol 6-monooxygenase: ABWH92_10425.
- L-Allothreonine <=> Glycine. L-Allothreonine <=> Glycine + Acetaldehyde (R06171, EC 4.1.2.48). Catalysed by threonine aldolase: ABWH92_04875.
- (R,R)-Tartaric acid <=> 2-Hydroxy-3-oxosuccinate. (R,R)-Tartaric acid + NAD+ <=> 2-Hydroxy-3-oxosuccinate + NADH + H+ (R06180, EC 1.1.1.93). Catalysed by tartrate dehydrogenase/decarboxylase / D-malate dehydrogenase: ABWH92_06585.
- Chlorophyll b <=> Chlorophyllide b. Chlorophyllide b + Phytyl diphosphate <=> Chlorophyll b + Diphosphate (R09067, EC 2.5.1.62). Catalysed by chlorophyll/bacteriochlorophyll a synthase: chlG.
- 1D-chiro-Inositol <=> 1-Keto-D-chiro-inositol. 1D-chiro-Inositol + NAD+ <=> 1-Keto-D-chiro-inositol + NADH + H+ (R09951, EC 1.1.1.369). Catalysed by myo-inositol 2-dehydrogenase / D-chiro-inositol 1-dehydrogenase: iolG.
- Linamarin <=> Acetone cyanohydrin. Linamarin + H2O <=> Acetone cyanohydrin + beta-D-Glucose (R10040, EC 3.2.1.21). Catalysed by beta-glucosidase: ABWH92_03135.
- 2-Dehydro-3-deoxy-L-fuconate <=> 2,4-Diketo-3-deoxy-L-fuconate. 2-Dehydro-3-deoxy-L-fuconate + NAD+ <=> 2,4-Diketo-3-deoxy-L-fuconate + NADH + H+ (R10690, EC 1.1.1.434). Catalysed by 2-dehydro-3-deoxy-L-fuconate 4-dehydrogenase: ABWH92_06120, ABWH92_14000, ABWH92_17490.
- (S)-2-Aminobutanoate <=> 2-Oxobutanoate. (S)-2-Aminobutanoate + 2-Oxoglutarate <=> 2-Oxobutanoate + L-Glutamate (R10991, EC 2.6.1.42). Catalysed by branched-chain amino acid aminotransferase: ABWH92_09880, ABWH92_16975.
- (S)-2-Aminobutanoate <=> gamma-L-Glutamyl-L-2-aminobutyrate. ATP + L-Glutamate + (S)-2-Aminobutanoate <=> ADP + Orthophosphate + gamma-L-Glutamyl-L-2-aminobutyrate (R10993, EC 6.3.2.2). Catalysed by glutamate---cysteine ligase: ABWH92_02795.
- gamma-L-Glutamyl-L-2-aminobutyrate <=> Ophthalmate. ATP + gamma-L-Glutamyl-L-2-aminobutyrate + Glycine <=> ADP + Orthophosphate + Ophthalmate (R10994, EC 6.3.2.3). Catalysed by glutathione synthase: gshB.
- H. pylori KDO2-lipid IVA <=> Stearoyl-KDO2-lipid IVA. Octadecanoyl-[acyl-carrier protein] + H. pylori KDO2-lipid IVA <=> Stearoyl-KDO2-lipid IVA + Acyl-carrier protein (R12193, EC 2.3.1.-). Catalysed by Kdo2-lipid IVA lauroyltransferase/acyltransferase: ABWH92_15235.
- Acyl-[acyl-carrier protein] <=> Acyl phosphate. Acyl-[acyl-carrier protein] + Orthophosphate <=> Acyl phosphate + Acyl-carrier protein (R12240, EC 2.3.1.274). Catalysed by phosphate acyltransferase: plsX (ABWH92_14770).
- Daidzin <=> Daidzein. Daidzin + H2O <=> Daidzein + beta-D-Glucose (R13051, EC 3.2.1.21). Catalysed by beta-glucosidase: ABWH92_03135.
- 2-Dehydro-3-deoxy-L-fuconate <=> (S)-Lactaldehyde. 2-Dehydro-3-deoxy-L-fuconate <=> Pyruvate + (S)-Lactaldehyde (R13181, EC 4.1.2.64). Catalysed by 2-dehydro-3-deoxy-L-fuconate aldolase: ABWH92_01285.
- D-Cysteate <=> Pyruvate. D-Cysteate + H2O <=> Pyruvate + HSO3- + Ammonia (R13759). Catalysed by L-cysteate sulfo-lyase: ABWH92_10490, ABWH92_12690.
- Acyl-[acyl-carrier protein] + Malonyl-[acyl-carrier protein] <=> 3-Oxoacyl-[acyl-carrier protein] + CO2 + Acyl-carrier protein (R02768, EC 2.3.1.179, 2.3.1.41). Catalysed by 3-oxoacyl-[acyl-carrier-protein] synthase I: fabB; 3-oxoacyl-[acyl-carrier-protein] synthase II: fabF.
- Magnesium protoporphyrin monomethyl ester + S-Adenosyl-L-methionine + H2O <=> 13(1)-Hydroxy-magnesium-protoporphyrin IX 13-monomethyl ester + 5'-Deoxyadenosine + L-Methionine (R06268, EC 1.21.98.3). Catalysed by anaerobic magnesium-protoporphyrin IX monomethyl ester cyclase: bchE (ABWH92_09035).
- 13(1)-Hydroxy-magnesium-protoporphyrin IX 13-monomethyl ester + S-Adenosyl-L-methionine <=> 13(1)-Oxo-magnesium-protoporphyrin IX 13-monomethyl ester + 5'-Deoxyadenosine + L-Methionine (R06269, EC 1.21.98.3). Catalysed by anaerobic magnesium-protoporphyrin IX monomethyl ester cyclase: bchE.
- 13(1)-Oxo-magnesium-protoporphyrin IX 13-monomethyl ester + S-Adenosyl-L-methionine <=> Divinylprotochlorophyllide + 5'-Deoxyadenosine + L-Methionine (R06270, EC 1.21.98.3). Catalysed by anaerobic magnesium-protoporphyrin IX monomethyl ester cyclase: bchE.

## Other genes on the map
- ccoN (ABWH92_09440): (GenBank) cytochrome-c oxidase, cbb3-type subunit I [K00404; EC 7.1.1.9]
- ccoO (ABWH92_09435): (GenBank) cytochrome-c oxidase, cbb3-type subunit II [K00405]
- ccoP (ABWH92_09425): (GenBank) cytochrome-c oxidase, cbb3-type subunit III [K00406]
- ABWH92_09430: cbb3-type cytochrome c oxidase subunit 3 [K00407]
- petA (ABWH92_09750): (GenBank) ubiquinol-cytochrome c reductase iron-sulfur subunit [K00411; EC 7.1.1.8]
- ABWH92_09755: cytochrome b/b6 [K00412]
- ABWH92_09760: cytochrome c1 [K00413]
- ABWH92_00490: F0F1 ATP synthase subunit A [K02108]
- ABWH92_00475: ATP F0F1 synthase subunit B [K02109]
- ABWH92_00480: F0F1 ATP synthase subunit B [K02109]
- ABWH92_00485: F0F1 ATP synthase subunit C [K02110]
- atpA (ABWH92_07140): (GenBank) F0F1 ATP synthase subunit alpha [K02111; EC 7.1.2.2, 7.2.2.1]
- atpD (ABWH92_07130): (GenBank) F0F1 ATP synthase subunit beta [K02112; EC 7.1.2.2, 7.2.2.1]
- ABWH92_07145: F0F1 ATP synthase subunit delta [K02113]
- ABWH92_07125: F0F1 ATP synthase subunit epsilon [K02114]
- ABWH92_07135: F0F1 ATP synthase subunit gamma [K02115]
- ABWH92_02300: cytochrome c oxidase assembly protein [K02258]
- ctaD (ABWH92_02315): (GenBank) cytochrome c oxidase subunit I [K02274; EC 7.1.1.9]
- coxB (ABWH92_02320): (GenBank) cytochrome c oxidase subunit II [K02275; EC 7.1.1.9]
- ABWH92_02295: cytochrome c oxidase subunit 3 [K02276; EC 7.1.1.9]
- ABWH92_14010: RbsD/FucU family protein [K02431; EC 5.1.3.29]
- nagB (ABWH92_08830): (GenBank) glucosamine-6-phosphate deaminase [K02564; EC 3.5.99.6]
- ABWH92_10985: penicillin-binding protein 2 [K03587; EC 3.4.16.4]
- ABWH92_04775: transglycosylase domain-containing protein [K03814; EC 2.4.99.28]
- ABWH92_01830: transglycosylase domain-containing protein [K05366; EC 2.4.99.28, 3.4.16.4]
- ABWH92_14585: penicillin-binding protein 1A [K05366; EC 2.4.99.28, 3.4.16.4]
- ABWH92_16715: PBP1A family penicillin-binding protein [K05366; EC 2.4.99.28, 3.4.16.4]
- ABWH92_13715: D-alanyl-D-alanine carboxypeptidase family protein [K07258; EC 3.4.16.4]
- ABWH92_13935: D-alanyl-D-alanine carboxypeptidase [K07258; EC 3.4.16.4]
- ABWH92_00835: c-type cytochrome [K08738]
- ABWH92_02635: cytochrome c family protein [K08738]
- ABWH92_09040: cytochrome c family protein [K08738]
- ABWH92_18580: FG-GAP-like repeat-containing protein [K21162]
- ABWH92_04490: LLM class flavin-dependent oxidoreductase [K26058; EC 1.14.14.181]
- ABWH92_00845: alpha-hydroxy acid oxidase [K29125; EC 1.1.5.15]

## Modules complete in this genome
- Valine/isoleucine biosynthesis, pyruvate => valine / 2-oxobutanoate => isoleucine (M00019)
- Serine biosynthesis, glycerate-3P => serine (M00020)
- Cysteine biosynthesis, serine => cysteine (M00021)
- Shikimate pathway, phosphoenolpyruvate + erythrose-4P => chorismate (M00022)
- Tryptophan biosynthesis, chorismate => tryptophan (M00023)
- C10-C20 isoprenoid biosynthesis, bacteria (M00364)
- Histidine biosynthesis, PRPP => histidine (M00026)
- Ornithine biosynthesis, glutamate => ornithine (M00028)
- De novo purine biosynthesis, PRPP + glutamine => IMP (M00048)
- Cytochrome c oxidase, cbb3-type (M00156)
- Glucuronate degradation, glucuronate => pyruvate + glyceraldehyde-3P (M00061)
- Histidine degradation, histidine => N-formiminoglutamate => glutamate (M00045)
- NADH:quinone oxidoreductase, prokaryotes (M00144)
- Succinate dehydrogenase, prokaryotes (M00149)
- Citrate cycle, first carbon oxidation, oxaloacetate => 2-oxoglutarate (M00010)
- Citrate cycle, second carbon oxidation, 2-oxoglutarate => oxaloacetate (M00011)
- PRPP biosynthesis, ribose-5P => PRPP (M00005)
- NAD biosynthesis, aspartate => quinolinate => NAD (M00115)
- Glutathione biosynthesis, glutamate => glutathione (M00118)
- Pentose phosphate pathway, non-oxidative phase, fructose-6P => ribose-5P (M00007)
- Citrate cycle (TCA cycle, Krebs cycle) (M00009)
- Proline biosynthesis, glutamate => proline (M00015)
- Lysine biosynthesis, succinyl-DAP pathway, aspartate => lysine (M00016)
- Methionine biosynthesis, aspartate => homoserine => methionine (M00017)
- Threonine biosynthesis, aspartate => homoserine => threonine (M00018)
- Coenzyme A biosynthesis, pantothenate => CoA (M00120)
- C5 isoprenoid biosynthesis, non-mevalonate pathway (M00096)
- Lycopene biosynthesis, geranylgeranyl-PP => lycopene (M00097)
- Propanoyl-CoA metabolism, propanoyl-CoA => succinyl-CoA (M00741)
- Cytochrome bc1 complex respiratory unit (M00151)
- Cytochrome c oxidase, prokaryotes (M00155)
- UDP-Glc biosynthesis, Glc => UDP-Glc (M00549)
- Glycine cleavage system (M00621)
- Assimilatory nitrate reduction, nitrate => ammonia (M00531)
- Isoleucine biosynthesis, threonine => 2-oxobutanoate => isoleucine (M00570)
- F-type ATPase, prokaryotes and chloroplasts (M00157)
- Leucine biosynthesis, 2-oxoisovalerate => 2-oxoisocaproate (M00432)
- Fatty acid biosynthesis, initiation (M00082)
- Fatty acid biosynthesis, elongation (M00083)
- Pyruvate oxidation, pyruvate => acetyl-CoA (M00307)
- Phosphatidylcholine (PC) biosynthesis, PE => PC (M00091)
- Phosphatidylethanolamine (PE) biosynthesis, PA => PS => PE (M00093)
- CAM (Crassulacean acid metabolism), light (M00169)
- Arginine biosynthesis, ornithine => arginine (M00844)
- dTDP-L-Rha biosynthesis, Glc-1P => dTDP-L-Rha (M00793)
- Lipoic acid biosynthesis, plants and bacteria, octanoyl-ACP => dihydrolipoyl-E2/H (M00881)
- Proline degradation, proline => glutamate (M00970)
- Guanine ribonucleotide degradation, GMP => Urate (M00959)
- UDP-GlcNAc biosynthesis, prokaryotes, Fru-6P => UDP-GlcNAc (M00909)
- Adenine ribonucleotide degradation, AMP => Urate (M00958)
- UDP-MurNAc biosynthesis, Fru-6P => UDP-MurNAc (M00995)
- Spirilloxanthin biosynthesis, bacteria, lycopene => spirilloxanthin (M01039)
- UDP-GlcA/GalA biosynthesis, UDP-Glc => UDP-GlcA => UDP-GalA (M00999)
- Sulfoquinovose degradation, sulfoquinovose => glucose (M01051)
- GDP-Man biosynthesis, Fru-6P => GDP-Man (M01000)
